Amino sugar and nucleotide sugar metabolism - Rhodococcus sp. WAY2
KEGG pathway rhwy00520
Organism: Rhodococcus sp. WAY2 (Prokaryotes > Bacteria > Actinomycetota > Rhodococcus)
Derived from the reference map by orthology, which does not show that the pathway is active here.
Only part of this genome's gene assignments is listed here.
Class: Metabolism > Glycan biosynthesis and metabolism

UDP-Glc biosynthesis, Glc => UDP-Glc (module M00549, complete in this genome)
1) alpha-D-Glucose => alpha-D-Glucose 6-phosphate. Polyphosphate + alpha-D-Glucose <=> Polyphosphate + alpha-D-Glucose 6-phosphate (R02189, EC 2.7.1.63). Catalysed by polyphosphate glucokinase: ppgK (GFS60_05921).
2) alpha-D-Glucose 6-phosphate <=> D-Glucose 1-phosphate. D-Glucose 1-phosphate <=> alpha-D-Glucose 6-phosphate (R00959, EC 5.4.2.2). Catalysed by phosphoglucomutase: pgm (GFS60_05621).
3) D-Glucose 1-phosphate <=> UDP-glucose. UTP + D-Glucose 1-phosphate <=> Diphosphate + UDP-glucose (R00289, EC 2.7.7.9). Catalysed by UTP--glucose-1-phosphate uridylyltransferase: galU (GFS60_04882).

Further reactions
  D-Fructose 6-phosphate => D-Glucosamine 6-phosphate. L-Glutamine + D-Fructose 6-phosphate <=> L-Glutamate + D-Glucosamine 6-phosphate (R00768, EC 2.6.1.16). Catalysed by glutamine---fructose-6-phosphate transaminase (isomerizing): glmS (GFS60_05390).
  UDP-N-acetyl-alpha-D-glucosamine => UDP-N-acetyl-3-(1-carboxyvinyl)-D-glucosamine. Phosphoenolpyruvate + UDP-N-acetyl-alpha-D-glucosamine <=> UDP-N-acetyl-3-(1-carboxyvinyl)-D-glucosamine + Orthophosphate (R00660, EC 2.5.1.7). Catalysed by UDP-N-acetylglucosamine 1-carboxyvinyltransferase: murA (GFS60_02306).
  UDP-glucose => UDP-glucuronate. UDP-glucose + H2O + 2 NAD+ <=> UDP-glucuronate + 2 NADH + 2 H+ (R00286, EC 1.1.1.22). Catalysed by UDPglucose 6-dehydrogenase: ugd (GFS60_03097), ugd (GFS60_04682).
  D-Mannose 6-phosphate <=> D-Mannose 1-phosphate (R01818, EC 5.4.2.8). Catalysed by phosphomannomutase: manB (GFS60_05524).
  alpha-D-Galactose => alpha-D-Galactose 1-phosphate. ATP + alpha-D-Galactose <=> ADP + alpha-D-Galactose 1-phosphate (R01092, EC 2.7.1.6). Catalysed by galactokinase: galK (GFS60_04710).
  Chitobiose => N-Acetyl-D-glucosamine. Chitobiose + H2O <=> 2 N-Acetyl-D-glucosamine (R00022, EC 3.2.1.52). Catalysed by beta-N-acetylhexosaminidase: lpqI (GFS60_04307).
  alpha-D-Glucose 6-phosphate <=> beta-D-Fructose 6-phosphate (R02740, EC 5.3.1.9). Catalysed by glucose-6-phosphate isomerase: pgi (GFS60_00211), pgi (GFS60_04793).
  alpha-D-Glucose 6-phosphate <=> D-Fructose 6-phosphate (R13199, EC 5.3.1.9). Catalysed by glucose-6-phosphate isomerase: pgi.
  D-Glucose 1-phosphate <=> ADP-glucose. ATP + D-Glucose 1-phosphate <=> Diphosphate + ADP-glucose (R00948, EC 2.7.7.27). Catalysed by glucose-1-phosphate adenylyltransferase: glgC (GFS60_05188).
  D-Fructose => D-Fructose 6-phosphate. ATP + D-Fructose <=> ADP + D-Fructose 6-phosphate (R00760, EC 2.7.1.4). Catalysed by fructokinase: pfkB (GFS60_03715).

Modules complete in this genome
  UDP-Glc biosynthesis, Glc => UDP-Glc (M00549)
  UDP-Gal biosynthesis, Gal => UDP-Gal (M00554)
  UDP-GlcNAc biosynthesis, prokaryotes, Fru-6P => UDP-GlcNAc (M00909)
  UDP-MurNAc biosynthesis, Fru-6P => UDP-MurNAc (M00995)
  GDP-Man biosynthesis, Fru-6P => GDP-Man (M01000)
